Pathway: Lipoic acid metabolism - Vibrio sp. STUT-A16
KEGG pathway vis00785
Organism: Vibrio sp. STUT-A16 (Prokaryotes > Bacteria > other Gammaproteobacteria > Vibrio)
Derived from the reference map by orthology, which does not show that the pathway is active here.
Only part of this genome's gene assignments is listed here.
Class: Metabolism > Metabolism of cofactors and vitamins

Lipoic acid biosynthesis, plants and bacteria, octanoyl-ACP => dihydrolipoyl-E2/H (module M00881, complete in this genome):
(1) Octanoyl-[acp] => [Lipoyl-carrier protein E2]-N6-octanoyl-L-lysine. Octanoyl-[acp] + Lipoyl-carrier protein E2 <=> [Lipoyl-carrier protein E2]-N6-octanoyl-L-lysine + Acyl-carrier protein (R12427, EC 2.3.1.181). Catalysed by lipoyl(octanoyl) transferase: lipB (VspSTUT16_24070).
(2) [Lipoyl-carrier protein E2]-N6-octanoyl-L-lysine => Enzyme N6-(dihydrolipoyl)lysine. [Lipoyl-carrier protein E2]-N6-octanoyl-L-lysine + [Fe-S] cluster scaffold protein carrying a [4Fe-4S]2+ cluster + 2 S-Adenosyl-L-methionine + 2 Reduced [2Fe-2S] ferredoxin + 8 H+ <=> Enzyme N6-(dihydrolipoyl)lysine + [Fe-S] cluster scaffold protein + 2 Hydrogen sulfide + 4 Fe2+ + 2 L-Methionine + 2 5'-Deoxyadenosine + 2 Oxidized [2Fe-2S] ferredoxin (R12423, EC 2.8.1.8). Catalysed by lipoyl synthase: lipA (VspSTUT16_24080).
(3) From the substrate of step 1: Octanoyl-[acp] => [Glycine cleavage system H]-N6-octanoyl-L-lysine. Octanoyl-[acp] + Glycine cleavage system H <=> [Glycine cleavage system H]-N6-octanoyl-L-lysine + Acyl-carrier protein (R12428, EC 2.3.1.181). Catalysed by lipoyl(octanoyl) transferase: lipB.
(4) [Glycine cleavage system H]-N6-octanoyl-L-lysine => Dihydrolipoylprotein. [Glycine cleavage system H]-N6-octanoyl-L-lysine + [Fe-S] cluster scaffold protein carrying a [4Fe-4S]2+ cluster + 2 S-Adenosyl-L-methionine + 2 Reduced [2Fe-2S] ferredoxin + 8 H+ <=> Dihydrolipoylprotein + [Fe-S] cluster scaffold protein + 2 Hydrogen sulfide + 4 Fe2+ + 2 L-Methionine + 2 5'-Deoxyadenosine + 2 Oxidized [2Fe-2S] ferredoxin (R12424, EC 2.8.1.8). Catalysed by lipoyl synthase: lipA.

Further reactions:
Glycine + Lipoylprotein <=> [Protein]-S8-aminomethyldihydrolipoyllysine + CO2 (R03425, EC 1.4.4.2). Catalysed by glycine cleavage system P protein (glycine dehydrogenase): gcvP (VspSTUT16_32560).
2-Oxoglutarate + Thiamin diphosphate => 3-Carboxy-1-hydroxypropyl-ThPP. 2-Oxoglutarate + Thiamin diphosphate <=> 3-Carboxy-1-hydroxypropyl-ThPP + CO2 (R00621, EC 1.2.4.2). Catalysed by 2-oxoglutarate dehydrogenase E1 component: sucA (VspSTUT16_22880).
3-Carboxy-1-hydroxypropyl-ThPP + Enzyme N6-(lipoyl)lysine <=> [Dihydrolipoyllysine-residue succinyltransferase] S-succinyldihydrolipoyllysine + Thiamin diphosphate (R03316, EC 1.2.4.2). Catalysed by 2-oxoglutarate dehydrogenase E1 component: sucA.
Links Thiamin diphosphate + 3-Methyl-2-oxobutanoic acid and 2-Methyl-1-hydroxypropyl-ThPP. 3-Methyl-2-oxobutanoic acid + Thiamin diphosphate <=> 2-Methyl-1-hydroxypropyl-ThPP + CO2 (R07599, EC 1.2.4.4). Catalysed by 2-oxoisovalerate dehydrogenase E1 component subunit alpha: VspSTUT16_46240.
Links 2-Methyl-1-hydroxypropyl-ThPP + Enzyme N6-(lipoyl)lysine and Thiamin diphosphate + [Dihydrolipoyllysine-residue (2-methylpropanoyl)transferase] S-(2-methylpropanoyl)dihydrolipoyllysine. 2-Methyl-1-hydroxypropyl-ThPP + Enzyme N6-(lipoyl)lysine <=> [Dihydrolipoyllysine-residue (2-methylpropanoyl)transferase] S-(2-methylpropanoyl)dihydrolipoyllysine + Thiamin diphosphate (R07600, EC 1.2.4.4). Catalysed by 2-oxoisovalerate dehydrogenase E1 component subunit alpha: VspSTUT16_46240.
Links Thiamin diphosphate + 4-Methyl-2-oxopentanoate and 3-Methyl-1-hydroxybutyl-ThPP. 4-Methyl-2-oxopentanoate + Thiamin diphosphate <=> 3-Methyl-1-hydroxybutyl-ThPP + CO2 (R07601, EC 1.2.4.4). Catalysed by 2-oxoisovalerate dehydrogenase E1 component subunit alpha: VspSTUT16_46240.
Links 3-Methyl-1-hydroxybutyl-ThPP + Enzyme N6-(lipoyl)lysine and Thiamin diphosphate + [Dihydrolipoyllysine-residue (2-methylpropanoyl)transferase] S-(3-methylbutanoyl)dihydrolipoyllysine. 3-Methyl-1-hydroxybutyl-ThPP + Enzyme N6-(lipoyl)lysine <=> [Dihydrolipoyllysine-residue (2-methylpropanoyl)transferase] S-(3-methylbutanoyl)dihydrolipoyllysine + Thiamin diphosphate (R07602, EC 1.2.4.4). Catalysed by 2-oxoisovalerate dehydrogenase E1 component subunit alpha: VspSTUT16_46240.
Links Thiamin diphosphate + (S)-3-Methyl-2-oxopentanoic acid and 2-Methyl-1-hydroxybutyl-ThPP. (S)-3-Methyl-2-oxopentanoic acid + Thiamin diphosphate <=> 2-Methyl-1-hydroxybutyl-ThPP + CO2 (R07603, EC 1.2.4.4). Catalysed by 2-oxoisovalerate dehydrogenase E1 component subunit alpha: VspSTUT16_46240.
Links 2-Methyl-1-hydroxybutyl-ThPP + Enzyme N6-(lipoyl)lysine and Thiamin diphosphate + [Dihydrolipoyllysine-residue (2-methylpropanoyl)transferase] S-(2-methylbutanoyl)dihydrolipoyllysine. 2-Methyl-1-hydroxybutyl-ThPP + Enzyme N6-(lipoyl)lysine <=> [Dihydrolipoyllysine-residue (2-methylpropanoyl)transferase] S-(2-methylbutanoyl)dihydrolipoyllysine + Thiamin diphosphate (R07604, EC 1.2.4.4). Catalysed by 2-oxoisovalerate dehydrogenase E1 component subunit alpha: VspSTUT16_46240.

Other genes on the map:
gcvH (VspSTUT16_32550): glycine cleavage system H protein [K02437]

Modules complete in this genome:
Lipoic acid biosynthesis, plants and bacteria, octanoyl-ACP => dihydrolipoyl-E2/H (M00881)
